Heme synthesis in Lachnoclostridium nov ERR2221159
Subsystem of AGORA2 Lachnoclostridium nov ERR2221159, a genome-scale metabolic model of Lachnoclostridium nov ERR2221159, version 2.01. It holds 4 reactions and 4 genes.
Reactions are grouped by the subsystem they have in other AGORA2 strains.

reaction | equation | compartment | EC | gene rule | PMID
CPPPGO: Coproporphyrinogen Oxidase (O2 Required) | Coproporphyrinogen III + 2 H+ + O2 => 2 CO2 + 2 H2O + Protoporphyrinogen IX | cytoplasm | 1.3.3.3 | ERR2221159.contigs.RAST.CDS.2139 | -
G1SAT: glutamate-1-semialdehyde aminotransferase | L-Glutamate 1-semialdehyde <=> 5-Amino-4-oxopentanoate | cytoplasm | 5.4.3.8 | ERR2221159.contigs.RAST.CDS.3845 | -
HMBS: Hydroxymethylbilane Synthase | H2O + 4 Porphobilinogen => Hydroxymethylbilane + 4 Ammonium | cytoplasm | 2.5.1.61, 4.3.1.8 | ERR2221159.contigs.RAST.CDS.2479 | -
UPP3S: Uroporphyrinogen-Iii Synthase | Hydroxymethylbilane => H2O + Uroporphyrinogen III | cytoplasm | 4.2.1.75 | ERR2221159.contigs.RAST.CDS.2478 | -

Genes: ERR2221159.contigs.RAST.CDS.2139, ERR2221159.contigs.RAST.CDS.3845, ERR2221159.contigs.RAST.CDS.2479, ERR2221159.contigs.RAST.CDS.2478